Riboflavin metabolism in Gardnerella vaginalis
Subsystem of 2702.505 (emmamglass/bacterialvaginosis_interactions), a genome-scale metabolic model of Gardnerella vaginalis. It holds 5 reactions and 4 genes.
The model file names no subsystems; reactions are grouped by the subsystem or pathway that their identifiers have in BiGG, VMH, KEGG or MetaCyc, so a group may be only a fragment of its pathway.
Gene identifiers with a prefix, such as clt:CM240_0372, appear to be sequence matches in KEGG and can belong to other species.

1. 5-amino-6-(5-phosphoribitylamino)uracil phosphatase (rxn31834_c), EC 3.1.3.-, 3.1.3.104
   5-Amino-6--5-phosphoribitylaminouracil + H2O → 4--1-D-Ribitylamino-5-aminouracil + Phosphate  (cytosol)
   Genes: clt:CM240_0372

2. FAD nucleotidohydrolase (rxn00121_c), EC 3.6.1.18, 3.6.1.9
   FAD + H2O → FMN + AMP + 2 H+  (cytosol)

3. ATP:riboflavin 5'-phosphotransferase (rxn32424_c), EC 2.7.1.26
   ATP + Riboflavin ⇌ ADP + FMN  (cytosol)
   Genes: sbr:SY1_23010 or pra:PALO_10240 or gvh:HMPREF9231_1208

4. ATP:FMN adenylyltransferase (rxn33129_c), EC 2.7.7.2
   ATP + FMN → PPi + FAD  (cytosol)
   Genes: sbr:SY1_23010 or gvh:HMPREF9231_1208

5. Fmn Hydrolase (rxn38689_c), EC 3.1.3.-, 3.1.3.102, 3.1.3.2
   H2O + FMN → Phosphate + H+ + Riboflavin  (cytosol)
   Genes: pra:PALO_10240

Genes: sbr:SY1_23010, pra:PALO_10240, gvh:HMPREF9231_1208, clt:CM240_0372